glycolysis IV (plant cytosol) in an organism or community that the file does not name
Subsystem of B_producta (DriesClose/Validation-PaRMMoSaHN), a genome-scale metabolic model of an organism or community that the file does not name. It holds 37 reactions and 16 genes.

1. 2-phospho-D-glycerate hydro-lyase (phosphoenolpyruvate-forming), EC 4.2.1.11
   2-Phospho-D-glycerate <-> H2O + Phosphoenolpyruvate  (cytosol)
   Genes: OCPOBL_03835

2. ATP:pyruvate 2-O-phosphotransferase, EC 2.7.1.40
   H+ + ADP + Phosphoenolpyruvate -> Pyruvate + ATP  (cytosol)
   Genes: OCPOBL_28815

3. GTP:pyruvate 2-O-phosphotransferase, EC 2.7.1.40
   H+ + Phosphoenolpyruvate + GDP -> Pyruvate + GTP  (cytosol)
   Genes: OCPOBL_28815

4. CTP:pyruvate 2-O-phosphotransferase, EC 2.7.1.40
   H+ + Phosphoenolpyruvate + CDP -> Pyruvate + CTP  (cytosol)
   Genes: OCPOBL_28815

5. CTP:D-fructose-6-phosphate 1-phosphotransferase, EC 2.7.1.11
   CTP + D-fructose-6-phosphate -> H+ + CDP + D-fructose-1,6-bisphosphate  (cytosol)
   Genes: OCPOBL_20370 or OCPOBL_22900

6. D-fructose-1,6-bisphosphate D-glyceraldehyde-3-phosphate-lyase (glycerone-phosphate-forming), EC 4.1.2.13, 4.1.2.7
   D-fructose-1,6-bisphosphate <-> Glycerone-phosphate + Glyceraldehyde3-phosphate  (cytosol)
   Genes: OCPOBL_10280 or OCPOBL_11125 or OCPOBL_14685 or OCPOBL_21585

7. D-glyceraldehyde-3-phosphate aldose-ketose-isomerase, EC 5.3.1.1
   Glyceraldehyde3-phosphate <-> Glycerone-phosphate  (cytosol)
   Genes: OCPOBL_03765

8. Sedoheptulose 1,7-bisphosphate D-glyceraldehyde-3-phosphate-lyase, EC 4.1.2.13, 4.1.2.7
   Sedoheptulose 1,7-bisphosphate <-> Glycerone-phosphate + D-Erythrose4-phosphate  (cytosol)
   Genes: OCPOBL_10280 or OCPOBL_11125 or OCPOBL_14685 or OCPOBL_21585

9. D-Fructose 1-phosphate D-glyceraldehyde-3-phosphate-lyase, EC 4.1.2.13, 4.1.2.7
   D-fructose-1-phosphate <-> Glycerone-phosphate + D-Glyceraldehyde  (cytosol)
   Genes: OCPOBL_10280 or OCPOBL_11125 or OCPOBL_14685 or OCPOBL_21585

10. beta-D-fructose-1,6-bisphosphate D-glyceraldehyde-3-phosphate-lyase (glycerone-phosphate-forming), EC 4.1.2.13, 4.1.2.7
   1,6-di-O-phosphonato-beta-D-fructofuranose <-> Glycerone-phosphate + Glyceraldehyde3-phosphate  (cytosol)
   Genes: OCPOBL_10280 or OCPOBL_11125 or OCPOBL_14685 or OCPOBL_21585

11. D-glyceraldehyde 3-phosphate:NADP+ oxidoreductase, EC 1.2.1.9
   H2O + NADP + Glyceraldehyde3-phosphate -> 2 H+ + NADPH + 3-Phosphoglycerate  (cytosol)
   Genes: OCPOBL_13455

12. ATP:3-phospho-D-glycerate 1-phosphotransferase, EC 2.7.2.3
   ATP + 3-Phosphoglycerate <-> ADP + 1,3-Bisphospho-D-glycerate  (cytosol)
   Genes: OCPOBL_03760

13. D-Glyceraldehyde-3-phosphate:NAD+ oxidoreductase(phosphorylating), EC 1.2.1.12
   Phosphate + NAD + Glyceraldehyde3-phosphate <-> H+ + NADH + 1,3-Bisphospho-D-glycerate  (cytosol)
   Genes: OCPOBL_03755

14. 2-Phospho-D-glycerate 2,3-phosphomutase, EC 5.4.2.12
   2-Phospho-D-glycerate <-> 3-Phosphoglycerate  (cytosol)
   Genes: OCPOBL_03795

15. CTP:Sedoheptulose 7-phosphate 1-phosphotransferase, EC 2.7.1.11
   CTP + Sedoheptulose7-phosphate -> H+ + CDP + Sedoheptulose 1,7-bisphosphate  (cytosol)
   Genes: OCPOBL_20370 or OCPOBL_22900

16. CTP:D-Tagatose 6-phosphate 1-phosphotransferase, EC 2.7.1.11
   CTP + D-Tagatose 6-phosphate -> H+ + CDP + D-Tagatose 1,6-biphosphate  (cytosol)
   Genes: OCPOBL_20370 or OCPOBL_22900

17. CTP:D-fructose-6-phosphate 1-phosphotransferase, EC 2.7.1.11
   CTP + 6-O-phosphonato-beta-D-fructofuranose -> H+ + CDP + 1,6-di-O-phosphonato-beta-D-fructofuranose  (cytosol)
   Genes: OCPOBL_20370 or OCPOBL_22900

18. UTP:pyruvate 2-O-phosphotransferase, EC 2.7.1.40
   H+ + UDP + Phosphoenolpyruvate -> Pyruvate + UTP  (cytosol)
   Genes: OCPOBL_28815

19. UTP:D-fructose-6-phosphate 1-phosphotransferase, EC 2.7.1.11
   UTP + D-fructose-6-phosphate -> H+ + UDP + D-fructose-1,6-bisphosphate  (cytosol)
   Genes: OCPOBL_20370 or OCPOBL_22900

20. UTP:Sedoheptulose 7-phosphate 1-phosphotransferase, EC 2.7.1.11
   UTP + Sedoheptulose7-phosphate -> H+ + UDP + Sedoheptulose 1,7-bisphosphate  (cytosol)
   Genes: OCPOBL_20370 or OCPOBL_22900

21. UTP:D-Tagatose 6-phosphate 1-phosphotransferase, EC 2.7.1.11
   UTP + D-Tagatose 6-phosphate -> H+ + UDP + D-Tagatose 1,6-biphosphate  (cytosol)
   Genes: OCPOBL_20370 or OCPOBL_22900

22. UTP:D-fructose-6-phosphate 1-phosphotransferase, EC 2.7.1.11
   UTP + 6-O-phosphonato-beta-D-fructofuranose -> H+ + UDP + 1,6-di-O-phosphonato-beta-D-fructofuranose  (cytosol)
   Genes: OCPOBL_20370 or OCPOBL_22900

23. ITP:pyruvate 2-O-phosphotransferase, EC 2.7.1.40
   H+ + Phosphoenolpyruvate + IDP -> Pyruvate + ITP  (cytosol)
   Genes: OCPOBL_28815

24. ITP:D-fructose-6-phosphate 1-phosphotransferase, EC 2.7.1.11
   ITP + D-fructose-6-phosphate -> H+ + IDP + D-fructose-1,6-bisphosphate  (cytosol)
   Genes: OCPOBL_20370 or OCPOBL_22900

25. ITP:Sedoheptulose 7-phosphate 1-phosphotransferase, EC 2.7.1.11
   ITP + Sedoheptulose7-phosphate -> H+ + IDP + Sedoheptulose 1,7-bisphosphate  (cytosol)
   Genes: OCPOBL_20370 or OCPOBL_22900

26. ITP:D-Tagatose 6-phosphate 1-phosphotransferase, EC 2.7.1.11
   ITP + D-Tagatose 6-phosphate -> H+ + IDP + D-Tagatose 1,6-biphosphate  (cytosol)
   Genes: OCPOBL_20370 or OCPOBL_22900

27. ITP:D-fructose-6-phosphate 1-phosphotransferase, EC 2.7.1.11
   ITP + 6-O-phosphonato-beta-D-fructofuranose -> H+ + IDP + 1,6-di-O-phosphonato-beta-D-fructofuranose  (cytosol)
   Genes: OCPOBL_20370 or OCPOBL_22900

28. dATP:pyruvate 2-O-phosphotransferase, EC 2.7.1.40
   H+ + Phosphoenolpyruvate + dADP -> Pyruvate + dATP  (cytosol)
   Genes: OCPOBL_28815

29. dGTP:pyruvate 2-O-phosphotransferase, EC 2.7.1.40
   H+ + Phosphoenolpyruvate + dGDP -> Pyruvate + dGTP  (cytosol)
   Genes: OCPOBL_28815

30. NTP:pyruvate O2-phosphotransferase, EC 2.7.1.40
   H+ + Phosphoenolpyruvate + NDP -> Pyruvate + NTP  (cytosol)
   Genes: OCPOBL_28815

31. ATP:D-fructose-6-phosphate 1-phosphotransferase, EC 2.7.1.11
   ATP + D-fructose-6-phosphate -> H+ + ADP + D-fructose-1,6-bisphosphate  (cytosol)
   Genes: OCPOBL_20370 or OCPOBL_22900

32. diphosphate:D-fructose-6-phosphate 1-phosphotransferase, EC 2.7.1.90
   PPi + D-fructose-6-phosphate -> Phosphate + H+ + D-fructose-1,6-bisphosphate  (cytosol)
   Genes: OCPOBL_02655 or OCPOBL_11155

33. ATP:Sedoheptulose 7-phosphate 1-phosphotransferase, EC 2.7.1.11
   ATP + Sedoheptulose7-phosphate -> H+ + ADP + Sedoheptulose 1,7-bisphosphate  (cytosol)
   Genes: OCPOBL_20370 or OCPOBL_22900

34. ATP:D-tagatose-6-phosphate 1-phosphotransferase, EC 2.7.1.11
   ATP + D-Tagatose 6-phosphate -> H+ + ADP + D-Tagatose 1,6-biphosphate  (cytosol)
   Genes: OCPOBL_17685 or OCPOBL_20370 or OCPOBL_22900

35. 3-Phospho-D-erythronate hydro-lyase, EC 4.2.1.11
   3-Phospho-D-erythronate <-> H2O + Phosphoenol-4-deoxy-3-tetrulosonate  (cytosol)
   Genes: OCPOBL_03835

36. diphosphate:beta-D-fructose-6-phosphate 1-phosphotransferase, EC 2.7.1.90
   PPi + 6-O-phosphonato-beta-D-fructofuranose -> Phosphate + H+ + 1,6-di-O-phosphonato-beta-D-fructofuranose  (cytosol)
   Genes: OCPOBL_02655 or OCPOBL_11155

37. ATP:D-fructose-6-phosphate 1-phosphotransferase, EC 2.7.1.11
   ATP + 6-O-phosphonato-beta-D-fructofuranose -> H+ + ADP + 1,6-di-O-phosphonato-beta-D-fructofuranose  (cytosol)
   Genes: OCPOBL_20370 or OCPOBL_22900

Genes: OCPOBL_28815, OCPOBL_03835, OCPOBL_20370, OCPOBL_22900, OCPOBL_02655, OCPOBL_11155, OCPOBL_03765, OCPOBL_13455, OCPOBL_03755, OCPOBL_10280, OCPOBL_11125, OCPOBL_14685, OCPOBL_21585, OCPOBL_03760, OCPOBL_03795, OCPOBL_17685